Galactose metabolism in Limosilactobacillus oris F0423
Subsystem of Lactobacillus oris F0423 (Tjmoutinho/Lactobacillus), a genome-scale metabolic model of Limosilactobacillus oris F0423. It holds 14 reactions and 9 genes.
The model file names no subsystems; reactions are grouped by the subsystem or pathway that their identifiers have in BiGG, VMH, KEGG or MetaCyc, so a group may be only a fragment of its pathway.

1. UDPglucose 4-epimerase, EC 5.1.3.2
   UDP-glucose ⇌ UDP-galactose  (cytosol)
   Genes: 944562_._4_._peg_._1852

2. UDP-D-galactopyranose furanomutase, EC 5.4.99.9
   UDP-galactose ⇌ UDP-D-galacto-1,4-furanose  (cytosol)
   Genes: 944562_._4_._peg_._1529

3. UTP:alpha-D-galactose-1-phosphate uridylyltransferase, EC 2.7.7.10
   UTP + D-Galactose 1-phosphate ⇌ PPi + UDP-galactose  (cytosol)
   Genes: 944562_._4_._peg_._1163

4. D-Galactose 6-phosphate ketol-isomerase, EC 5.3.1.26
   6-Phospho-D-galactose ⇌ D-Tagatose 6-phosphate  (cytosol)
   Genes: 944562_._4_._peg_._1665

5. UTP:D-Tagatose 6-phosphate 1-phosphotransferase, EC 2.7.1.11
   UTP + D-Tagatose 6-phosphate ⇌ UDP + H+ + D-Tagatose 1,6-biphosphate  (cytosol)
   Genes: 944562_._4_._peg_._2014 or 944562_._4_._peg_._777

6. CTP:D-Tagatose 6-phosphate 1-phosphotransferase, EC 2.7.1.11
   CTP + D-Tagatose 6-phosphate ⇌ H+ + CDP + D-Tagatose 1,6-biphosphate  (cytosol)
   Genes: 944562_._4_._peg_._2014 or 944562_._4_._peg_._777

7. ATP:D-tagatose-6-phosphate 1-phosphotransferase, EC 2.7.1.11, 2.7.1.144, 2.7.1.56
   ATP + D-Tagatose 6-phosphate ⇌ ADP + H+ + D-Tagatose 1,6-biphosphate  (cytosol)
   Genes: (944562_._4_._peg_._2014 or 944562_._4_._peg_._777) or 944562_._4_._peg_._1164

8. ITP:D-Tagatose 6-phosphate 1-phosphotransferase, EC 2.7.1.11
   ITP + D-Tagatose 6-phosphate ⇌ H+ + IDP + D-Tagatose 1,6-biphosphate  (cytosol)
   Genes: 944562_._4_._peg_._2014 or 944562_._4_._peg_._777

9. a-galactosidase (stachyose), EC 3.2.1.22
   H2O + Stachyose → Galactose + Melitose  (cytosol)
   Genes: 944562_._4_._peg_._919

10. melibiose galactohydrolase, EC 3.2.1.22
   H2O + Melibiose ⇌ D-Glucose + Galactose  (cytosol)
   Genes: 944562_._4_._peg_._919

11. ATP:D-galactose 1-phosphotransferase, EC 2.7.1.6
   ATP + Galactose ⇌ ADP + H+ + D-Galactose 1-phosphate  (cytosol)
   Genes: 944562_._4_._peg_._1164

12. Raffinose galactohydrolase, EC 3.2.1.22
   H2O + Melitose → Sucrose + Galactose  (cytosol)
   Genes: 944562_._4_._peg_._919

13. sucrose glucohydrolase, EC 3.2.1.10, 3.2.1.20, 3.2.1.48
   H2O + Sucrose → D-Glucose + D-Fructose  (cytosol)
   Genes: 944562_._4_._peg_._9

14. rxn03838, EC 3.2.1.22
   H2O + Manninotriose → Galactose + Melibiose  (cytosol)
   Genes: 944562_._4_._peg_._919

Genes: 944562_._4_._peg_._2014, 944562_._4_._peg_._777, 944562_._4_._peg_._1164, 944562_._4_._peg_._1852, 944562_._4_._peg_._9, 944562_._4_._peg_._1529, 944562_._4_._peg_._1665, 944562_._4_._peg_._919, 944562_._4_._peg_._1163